Transport reactions in Homo sapiens (part 5 of 21)
Subsystem of blankName (saracardoso/Metabolic_Models), a genome-scale metabolic model of Homo sapiens. It holds 4034 reactions and 586 genes.

- alanine [cytosol] + arginine [extracellular] -> alanine [extracellular] + arginine [cytosol]. MAR05924, encoded by SLC7A9 and SLC7A6 and SLC3A1. PMID 14770309, 14770310. Closed in the default model.
- alanine [extracellular] + Na+ [extracellular] + ornithine [cytosol] -> alanine [cytosol] + Na+ [cytosol] + ornithine [extracellular]. MAR05834, encoded by SLC7A6. PMID 14770309, 14770310. Closed in the default model.
- alanine [cytosol] + ornithine [extracellular] -> alanine [extracellular] + ornithine [cytosol]. MAR05940, encoded by SLC7A9 and SLC7A6 and SLC3A1. PMID 14770309, 14770310. Closed in the default model.
- alanine [extracellular] + histidine [cytosol] + Na+ [extracellular] -> alanine [cytosol] + histidine [extracellular] + Na+ [cytosol]. MAR05835, encoded by SLC7A6. PMID 14770309, 14770310. Closed in the default model.
- alanine [cytosol] + histidine [extracellular] -> alanine [extracellular] + histidine [cytosol]. MAR05956, encoded by SLC7A9 and SLC7A6 and SLC3A1. PMID 14770309, 14770310. Closed in the default model.
- alanine [extracellular] + citrulline [cytosol] + Na+ [extracellular] -> alanine [cytosol] + citrulline [extracellular] + Na+ [cytosol]. MAR05836, encoded by SLC7A6. PMID 14770309, 14770310. Closed in the default model.
- alanine [cytosol] + citrulline [extracellular] -> alanine [extracellular] + citrulline [cytosol]. MAR05972, encoded by SLC7A9 and SLC7A6 and SLC3A1. PMID 14770309, 14770310. Closed in the default model.
- alanine [extracellular] + H+ [extracellular] -> alanine [cytosol] + H+ [cytosol]. MAR06372, encoded by SLC36A1 or SLC36A4 or SLC36A3 or SLC36A2. PMID 12748860. Closed in the default model.
- alanine [cytosol] -> alanine [mitochondria]. MAR05113, encoded by SFXN1. PMID 30442778.
- alanine [cytosol] -> alanine [peroxisome]. MAR04790, no gene assigned. Closed in the default model.
- alanine [lysosome] + H+ [lysosome] <-> alanine [cytosol] + H+ [cytosol]. L-Alanine Reversible Transport via Proton Symport, Lysosomal, encoded by SLC36A1. PMID 11390972, 11959859.
- alanine [cytosol] + cystine [extracellular] -> alanine [extracellular] + cystine [cytosol]. Transport of L-Cystine in Exchange of L-Alanine by B0, +At Transporter, encoded by SLC7A9 and SLC3A1. PMID 10958334, 19184091, 18195088, 11546643. Closed in the default model.
- alanine [extracellular] + H+ [cytosol] + Na+ [extracellular] -> alanine [cytosol] + H+ [extracellular] + Na+ [cytosol]. MAR09605, encoded by SLC38A5.
- alanine [extracellular] + arginine [cytosol] + H+ [extracellular] -> alanine [cytosol] + arginine [extracellular] + H+ [cytosol]. Transport of Alanine by Y+Lat1 Or Y+Lat2 with Symporter of H, encoded by (SLC7A6 and SLC3A2) or (SLC7A7 and SLC3A2). PMID 11546643, 18195088.
- arginine [extracellular] -> arginine [cytosol]. MAR05068, encoded by SLC7A2 or SLC38A4 or SLC7A1 or SLC7A3. PMID 17466261, 7718542, 10049700, 10072483, 10391915, 10574970, 11004451, 11311135, 11389679, 11557028, 11564694, 11742812, 11827462, 12117417, 12824232, 14574404, 14770310, 7690540, 9751058, 9759917, 12883891, 16288981, 1904693, 4424190, 6432599, 9868191, 15465786, 16082501. Closed in the default model.
- arginine [cytosol] + lysine [extracellular] <-> arginine [extracellular] + lysine [cytosol]. MAR05578, encoded by SLC7A6 or SLC7A5 or SLC3A2. PMID 14770309, 14770310.
- arginine [cytosol] + ornithine [extracellular] <-> arginine [extracellular] + ornithine [cytosol]. MAR05582, encoded by SLC7A6 or SLC7A5. PMID 14770309, 14770310.
- arginine [cytosol] + histidine [extracellular] <-> arginine [extracellular] + histidine [cytosol]. MAR05583, encoded by SLC7A6 or SLC7A5. PMID 14770309, 14770310.
- arginine [cytosol] + citrulline [extracellular] <-> arginine [extracellular] + citrulline [cytosol]. MAR05584, encoded by SLC7A6 or SLC7A5. PMID 14770309, 14770310.
- arginine [extracellular] + glycine [cytosol] -> arginine [cytosol] + glycine [extracellular]. MAR05923, encoded by SLC7A9 and SLC7A6 and SLC3A1. PMID 14770309, 14770310. Closed in the default model.
- arginine [cytosol] + glycine [extracellular] + Na+ [extracellular] -> arginine [extracellular] + glycine [cytosol] + Na+ [cytosol]. MAR05828, encoded by SLC7A6. PMID 14770309, 14770310. Closed in the default model.
- arginine [extracellular] + glutamine [cytosol] -> arginine [cytosol] + glutamine [extracellular]. MAR05925, encoded by SLC7A9 and SLC7A6 and SLC3A1. PMID 14770309, 14770310. Closed in the default model.
- arginine [cytosol] + glutamine [extracellular] + Na+ [extracellular] -> arginine [extracellular] + glutamine [cytosol] + Na+ [cytosol]. MAR05838, encoded by SLC7A6. PMID 14770309, 14770310. Closed in the default model.
- arginine [extracellular] + serine [cytosol] -> arginine [cytosol] + serine [extracellular]. MAR05926, encoded by SLC7A9 and SLC7A6 and SLC3A1. PMID 14770309, 14770310. Closed in the default model.
- arginine [cytosol] + Na+ [extracellular] + serine [extracellular] -> arginine [extracellular] + Na+ [cytosol] + serine [cytosol]. MAR05843, encoded by SLC7A6. PMID 14770309, 14770310. Closed in the default model.
- arginine [extracellular] + methionine [cytosol] -> arginine [cytosol] + methionine [extracellular]. MAR05927, encoded by SLC7A9 and SLC7A6 and SLC3A1. PMID 14770309, 14770310. Closed in the default model.
- arginine [cytosol] + methionine [extracellular] + Na+ [extracellular] -> arginine [extracellular] + methionine [cytosol] + Na+ [cytosol]. MAR05848, encoded by SLC7A6. PMID 14770309, 14770310. Closed in the default model.
- arginine [extracellular] + tryptophan [cytosol] -> arginine [cytosol] + tryptophan [extracellular]. MAR05928, encoded by SLC7A9 and SLC7A6 and SLC3A1. PMID 14770309, 14770310. Closed in the default model.
- arginine [cytosol] + Na+ [extracellular] + tryptophan [extracellular] -> arginine [extracellular] + Na+ [cytosol] + tryptophan [cytosol]. MAR05853, encoded by SLC7A6. PMID 14770309, 14770310. Closed in the default model.
- arginine [extracellular] + phenylalanine [cytosol] -> arginine [cytosol] + phenylalanine [extracellular]. MAR05929, encoded by SLC7A9 and SLC7A6 and SLC3A1. PMID 14770309, 14770310. Closed in the default model.
- arginine [cytosol] + Na+ [extracellular] + phenylalanine [extracellular] -> arginine [extracellular] + Na+ [cytosol] + phenylalanine [cytosol]. MAR05858, encoded by SLC7A6. PMID 14770309, 14770310. Closed in the default model.
- arginine [extracellular] + tyrosine [cytosol] -> arginine [cytosol] + tyrosine [extracellular]. MAR05930, encoded by SLC7A9 and SLC7A6 and SLC3A1. PMID 14770309, 14770310. Closed in the default model.
- arginine [cytosol] + Na+ [extracellular] + tyrosine [extracellular] -> arginine [extracellular] + Na+ [cytosol] + tyrosine [cytosol]. MAR05863, encoded by SLC7A6. PMID 14770309, 14770310. Closed in the default model.
- arginine [extracellular] + cysteine [cytosol] -> arginine [cytosol] + cysteine [extracellular]. MAR05931, encoded by SLC7A9 and SLC7A6 and SLC3A1. PMID 14770309, 14770310.
- arginine [cytosol] + cysteine [extracellular] + Na+ [extracellular] -> arginine [extracellular] + cysteine [cytosol] + Na+ [cytosol]. MAR05868, encoded by SLC7A6. PMID 14770309, 14770310. Closed in the default model.
- arginine [extracellular] + leucine [cytosol] -> arginine [cytosol] + leucine [extracellular]. MAR05932, encoded by SLC7A9 and SLC7A6 and SLC3A1. PMID 14770309, 14770310. Closed in the default model.
- arginine [cytosol] + leucine [extracellular] + Na+ [extracellular] -> arginine [extracellular] + leucine [cytosol] + Na+ [cytosol]. MAR05873, encoded by SLC7A6 or SLC7A7 or SLC3A2. PMID 14770309, 14770310. Closed in the default model.
- arginine [extracellular] + proline [cytosol] -> arginine [cytosol] + proline [extracellular]. MAR05933, encoded by SLC7A9 and SLC7A6 and SLC3A1. PMID 14770309, 14770310. Closed in the default model.
- arginine [cytosol] + Na+ [extracellular] + proline [extracellular] -> arginine [extracellular] + Na+ [cytosol] + proline [cytosol]. MAR05878, encoded by SLC7A6. PMID 14770309, 14770310. Closed in the default model.
- arginine [extracellular] + asparagine [cytosol] -> arginine [cytosol] + asparagine [extracellular]. MAR05934, encoded by SLC7A9 and SLC7A6 and SLC3A1. PMID 14770309, 14770310. Closed in the default model.
- arginine [cytosol] + asparagine [extracellular] + Na+ [extracellular] -> arginine [extracellular] + asparagine [cytosol] + Na+ [cytosol]. MAR05883, encoded by SLC7A6. PMID 14770309, 14770310. Closed in the default model.
- arginine [extracellular] + valine [cytosol] -> arginine [cytosol] + valine [extracellular]. MAR05935, encoded by SLC7A9 and SLC7A6 and SLC3A1. PMID 14770309, 14770310. Closed in the default model.
- arginine [cytosol] + Na+ [extracellular] + valine [extracellular] -> arginine [extracellular] + Na+ [cytosol] + valine [cytosol]. MAR05888, encoded by SLC7A6. PMID 14770309, 14770310. Closed in the default model.
- arginine [extracellular] + threonine [cytosol] -> arginine [cytosol] + threonine [extracellular]. MAR05936, encoded by SLC7A9 and SLC7A6 and SLC3A1. PMID 14770309, 14770310. Closed in the default model.
- arginine [cytosol] + Na+ [extracellular] + threonine [extracellular] -> arginine [extracellular] + Na+ [cytosol] + threonine [cytosol]. MAR05893, encoded by SLC7A6. PMID 14770309, 14770310. Closed in the default model.
- arginine [extracellular] + homoserine [cytosol] -> arginine [cytosol] + homoserine [extracellular]. MAR05937, encoded by SLC7A9 and SLC7A6 and SLC3A1. PMID 14770309, 14770310. Closed in the default model.
- arginine [cytosol] + homoserine [extracellular] + Na+ [extracellular] -> arginine [extracellular] + homoserine [cytosol] + Na+ [cytosol]. MAR05898, encoded by SLC7A6. PMID 14770309, 14770310. Closed in the default model.
- arginine [extracellular] + isoleucine [cytosol] -> arginine [cytosol] + isoleucine [extracellular]. MAR05938, encoded by SLC7A9 and SLC7A6 and SLC3A1. PMID 14770309, 14770310. Closed in the default model.
- arginine [cytosol] + isoleucine [extracellular] + Na+ [extracellular] -> arginine [extracellular] + isoleucine [cytosol] + Na+ [cytosol]. MAR05903, encoded by SLC7A6. PMID 14770309, 14770310. Closed in the default model.
- arginine [extracellular] + Na+ [extracellular] -> arginine [cytosol] + Na+ [cytosol]. MAR08629, encoded by SLC6A14. Closed in the default model.
- arginine [cytosol] + lysine [mitochondria] + H+ [inner mitochondria] -> arginine [mitochondria] + H+ [mitochondria] + lysine [cytosol]. MAR06299, encoded by SLC25A2. PMID 14598172. Closed in the default model.
- arginine [mitochondria] + lysine [cytosol] + H+ [inner mitochondria] -> arginine [cytosol] + H+ [mitochondria] + lysine [mitochondria]. MAR06300, encoded by SLC25A2. PMID 14598172. Closed in the default model.
- arginine [cytosol] + ornithine [mitochondria] + H+ [inner mitochondria] -> arginine [mitochondria] + H+ [mitochondria] + ornithine [cytosol]. MAR06308, encoded by SLC25A15 or SLC25A2. PMID 14598172.
- arginine [mitochondria] + ornithine [cytosol] + H+ [inner mitochondria] -> arginine [cytosol] + H+ [mitochondria] + ornithine [mitochondria]. MAR06307, encoded by SLC25A15 or SLC25A2. PMID 14598172. Closed in the default model.
- arginine [cytosol] + histidine [mitochondria] + H+ [inner mitochondria] -> arginine [mitochondria] + H+ [mitochondria] + histidine [cytosol]. MAR06310, encoded by SLC25A2. PMID 14598172. Closed in the default model.
- arginine [mitochondria] + H+ [cytosol] + histidine [cytosol] -> arginine [cytosol] + H+ [mitochondria] + histidine [mitochondria]. MAR06309, encoded by SLC25A2. PMID 14598172. Closed in the default model.
- arginine [cytosol] + citrulline [mitochondria] + H+ [inner mitochondria] -> arginine [mitochondria] + citrulline [cytosol] + H+ [mitochondria]. MAR06312, encoded by SLC25A2. PMID 14598172. Closed in the default model.
- arginine [mitochondria] + citrulline [cytosol] + H+ [cytosol] -> arginine [cytosol] + citrulline [mitochondria] + H+ [mitochondria]. MAR06311, encoded by SLC25A2. PMID 14598172. Closed in the default model.
- arginine [cytosol] + H+ [inner mitochondria] -> arginine [mitochondria] + H+ [mitochondria]. MAR06323, encoded by SLC25A15 or SLC25A2. PMID 14598172, 18406340. Closed in the default model.
- arginine [mitochondria] + H+ [cytosol] -> arginine [cytosol] + H+ [mitochondria]. MAR06324, encoded by SLC25A15 or SLC25A2. PMID 14598172, 8132483. Closed in the default model.
- arginine [cytosol] + H+ [mitochondria] -> arginine [mitochondria] + H+ [cytosol]. Arginine Mitochondrial Transport via Ornithine Carrier (EC 4.3.2.1), encoded by SLC25A15 or SLC25A2. PMID 14598172. Closed in the default model.
- arginine [cytosol] + glutamine [extracellular] + H+ [extracellular] -> arginine [extracellular] + glutamine [cytosol] + H+ [cytosol]. Transport of Glutamine by Y+Lat1 Or Y+Lat2 with Symporter of H, encoded by (SLC7A6 and SLC3A2) or (SLC7A7 and SLC3A2). PMID 11546643, 18195088.
- arginine [extracellular] + chloride [extracellular] + 2 Na+ [extracellular] -> arginine [cytosol] + chloride [cytosol] + 2 Na+ [cytosol]. MAR09592, encoded by SLC6A9 or SLC6A14. Closed in the default model.
- arginine [cytosol] + histidine [extracellular] + Na+ [extracellular] -> arginine [extracellular] + histidine [cytosol] + Na+ [cytosol]. Transport of L-Histidine by Y+Lat1 Or Y+Lat2 Transporters, encoded by (SLC7A6 and SLC3A2) or (SLC7A7 and SLC3A2). PMID 11546643, 18195088.
- arginine [extracellular] + chloride [extracellular] + Na+ [extracellular] -> arginine [cytosol] + chloride [cytosol] + Na+ [cytosol]. Arginine Transport by B0At3, encoded by CLTRN and SLC6A18. Closed in the default model.
- arginine [cytosol] + H+ [extracellular] + histidine [extracellular] -> arginine [extracellular] + H+ [cytosol] + histidine [cytosol]. Transport of Histidine by Y+Lat1 Or Y+Lat2 with Symporter of H, encoded by (SLC7A6 and SLC3A2) or (SLC7A7 and SLC3A2). PMID 11546643, 18195088.
- arginine [extracellular] + putrescine [cytosol] -> arginine [cytosol] + putrescine [extracellular]. Putrescine Export via Putrescine/Arginine Exchanger (EC 3.6.3.44), encoded by SLC7A7 and SLC3A2.
- arginine [cytosol] + H+ [extracellular] + leucine [extracellular] -> arginine [extracellular] + H+ [cytosol] + leucine [cytosol]. Transport of Leucine by Y+Lat1 Or Y+Lat2 with Symporter of H, encoded by (SLC7A6 and SLC3A2) or (SLC7A7 and SLC3A2). PMID 11546643, 18195088.
- arginine [extracellular] + N1-acetylspermidine [cytosol] -> arginine [cytosol] + N1-acetylspermidine [extracellular]. Transport by Y+Lat-2 into Extracellular Space, encoded by SLC7A6 and SLC3A2. PMID 18660501.
- arginine [cytosol] + H+ [extracellular] + methionine [extracellular] -> arginine [extracellular] + H+ [cytosol] + methionine [cytosol]. Transport of Methionine by Y+Lat1 Or Y+Lat2 with Symporter of H, encoded by (SLC7A6 and SLC3A2) or (SLC7A7 and SLC3A2). PMID 11546643, 18195088.
- methionine [cytosol] -> methionine [extracellular]. MAR05073, encoded by (SLC7A8 and SLC3A2) or SLC7A2 or SLC7A5 or SLC36A1 or SLC7A1 or SLC43A1 or SLC7A7 or SLC7A3 or SLC43A2. PMID 12930836, 16288981, 911815, 10049700, 10574970, 11389679, 11557028, 11564694, 12824232, 14574404. Closed in the default model.
- methionine [extracellular] + Na+ [extracellular] -> methionine [cytosol] + Na+ [cytosol]. MAR05324, encoded by SLC6A15 or SLC38A1 or SLC38A2 or SLC38A4 or SLC6A19 or SLC22A5 or SLC6A14. PMID 12845534. Closed in the default model.
- glycine [cytosol] + methionine [extracellular] <-> glycine [extracellular] + methionine [cytosol]. MAR05461, encoded by SLC7A5. PMID 14770309, 14770310.
- glycine [extracellular] -> glycine [cytosol]. MAR05076, encoded by (SLC7A8 and SLC3A2) or SLC7A2 or SLC7A5 or SLC36A1 or SLC7A10 or SLC7A1 or SLC43A1 or SLC7A7 or SLC6A18 or SLC7A3 or SLC43A2. PMID 12930836, 16288981, 911815, 10049700, 10574970, 11389679, 11557028, 11564694, 12824232, 14574404. Closed in the default model.
- glutamine [cytosol] + glycine [extracellular] <-> glutamine [extracellular] + glycine [cytosol]. MAR05459, encoded by SLC7A5. PMID 14770309, 14770310.
- glutamine [extracellular] + Na+ [extracellular] -> glutamine [cytosol] + Na+ [cytosol]. MAR05308, encoded by SLC6A15 or SLC1A5 or SLC38A1 or SLC38A2 or SLC38A4 or SLC6A19 or SLC6A14. PMID 12845534, 10823827, 11452978, 15632147. Closed in the default model.
- glutamine [cytosol] -> glutamine [extracellular]. MAR05078, encoded by (SLC7A8 and SLC3A2) or SLC7A2 or SLC7A5 or SLC36A1 or SLC7A1 or SLC43A1 or SLC7A7 or SLC7A3 or SLC43A2. PMID 12930836, 16288981, 911815, 10049700, 10574970, 11389679, 11557028, 11564694, 12824232, 14574404. Closed in the default model.
- glutamine [extracellular] + H+ [cytosol] + 2 Na+ [extracellular] -> glutamine [cytosol] + H+ [extracellular] + 2 Na+ [cytosol]. MAR05310, encoded by SLC38A5 or SLC38A3. Closed in the default model.
- glutamine [cytosol] + serine [extracellular] -> glutamine [extracellular] + serine [cytosol]. MAR05487, encoded by SLC7A5 or SLC7A10 or SLC3A2. PMID 14770309, 14770310. Closed in the default model.
- glutamine [cytosol] + methionine [extracellular] <-> glutamine [extracellular] + methionine [cytosol]. MAR05488, encoded by SLC7A5. PMID 14770309, 14770310.
- glutamine [cytosol] + tryptophan [extracellular] <-> glutamine [extracellular] + tryptophan [cytosol]. MAR05489, encoded by SLC7A5. PMID 14770309, 14770310.
- glutamine [cytosol] + phenylalanine [extracellular] <-> glutamine [extracellular] + phenylalanine [cytosol]. MAR05490, encoded by SLC7A5. PMID 14770309, 14770310.
- glutamine [cytosol] + tyrosine [extracellular] <-> glutamine [extracellular] + tyrosine [cytosol]. MAR05491, encoded by SLC7A5. PMID 14770309, 14770310.
- cysteine [cytosol] + glutamine [extracellular] <-> cysteine [extracellular] + glutamine [cytosol]. MAR05492, encoded by (SLC7A10 and SLC3A2) or (SLC7A5 and SLC3A2). PMID 14770309, 14770310.
- cysteine [extracellular] -> cysteine [cytosol]. MAR05084, encoded by (SLC7A8 and SLC3A2) or SLC7A2 or SLC7A5 or SLC36A1 or SLC7A10 or SLC7A1 or SLC43A1 or SLC7A7 or SLC7A3 or SLC43A2. PMID 12930836, 16288981, 911815, 10049700, 10574970, 11389679, 11557028, 11564694, 12824232, 14574404. Closed in the default model.
- cysteine [cytosol] + glycine [extracellular] <-> cysteine [extracellular] + glycine [cytosol]. MAR05465, encoded by (SLC7A8 and SLC3A2) or SLC7A5. PMID 14770309, 14770310.
- cysteine [cytosol] + serine [extracellular] <-> cysteine [extracellular] + serine [cytosol]. MAR05504, encoded by SLC7A5. PMID 14770309, 14770310.
- cysteine [cytosol] + methionine [extracellular] <-> cysteine [extracellular] + methionine [cytosol]. MAR05515, encoded by SLC7A5. PMID 14770309, 14770310.
- cysteine [cytosol] + tryptophan [extracellular] <-> cysteine [extracellular] + tryptophan [cytosol]. MAR05525, encoded by SLC7A5. PMID 14770309, 14770310.
- cysteine [cytosol] + tyrosine [extracellular] <-> cysteine [extracellular] + tyrosine [cytosol]. MAR05542, encoded by SLC7A5. PMID 14770309, 14770310.
- cysteine [extracellular] + leucine [cytosol] -> cysteine [cytosol] + leucine [extracellular]. MAR05550, encoded by SLC7A9 and SLC3A1. PMID 14770309, 14770310. Closed in the default model.
- cysteine [cytosol] + phenylalanine [extracellular] -> cysteine [extracellular] + phenylalanine [cytosol]. MAR05534, encoded by SLC7A5 or ABCA1. PMID 14770309, 14770310. Closed in the default model.
- cysteine [cytosol] + proline [extracellular] <-> cysteine [extracellular] + proline [cytosol]. MAR05551, encoded by SLC7A5. PMID 14770309, 14770310.
- asparagine [cytosol] + cysteine [extracellular] <-> asparagine [extracellular] + cysteine [cytosol]. MAR05552, encoded by SLC7A5. PMID 14770309, 14770310.
- asparagine [extracellular] -> asparagine [cytosol]. MAR05088, encoded by (SLC7A8 and SLC3A2) or SLC7A2 or SLC7A5 or SLC36A1 or SLC7A1 or SLC43A1 or SLC7A7 or SLC7A3 or SLC43A2. PMID 12930836, 16288981, 911815, 10049700, 10574970, 11389679, 11557028, 11564694, 12824232, 14574404. Closed in the default model.
- asparagine [cytosol] + glycine [extracellular] <-> asparagine [extracellular] + glycine [cytosol]. MAR05468, encoded by SLC7A5. PMID 14770309, 14770310.
- asparagine [extracellular] + Na+ [extracellular] -> asparagine [cytosol] + Na+ [cytosol]. MAR05311, encoded by SLC6A15 or SLC38A1 or SLC38A2 or SLC38A4 or SLC6A14. PMID 12845534, 10823827, 11452978, 15632147. Closed in the default model.
- asparagine [cytosol] + glutamine [extracellular] <-> asparagine [extracellular] + glutamine [cytosol]. MAR05495, encoded by SLC7A5. PMID 14770309, 14770310.
- asparagine [extracellular] + H+ [cytosol] + 2 Na+ [extracellular] -> asparagine [cytosol] + H+ [extracellular] + 2 Na+ [cytosol]. MAR05313, encoded by SLC38A5 or SLC38A3. Closed in the default model.
- asparagine [cytosol] + serine [extracellular] <-> asparagine [extracellular] + serine [cytosol]. MAR05507, encoded by SLC7A5. PMID 14770309, 14770310.
- asparagine [cytosol] + methionine [extracellular] <-> asparagine [extracellular] + methionine [cytosol]. MAR05518, encoded by SLC7A5. PMID 14770309, 14770310.
- asparagine [cytosol] + tyrosine [extracellular] <-> asparagine [extracellular] + tyrosine [cytosol]. MAR05545, encoded by SLC7A5. PMID 14770309, 14770310.
- asparagine [cytosol] + leucine [extracellular] <-> asparagine [extracellular] + leucine [cytosol]. MAR05558, encoded by SLC7A5. PMID 14770309, 14770310.
- asparagine [cytosol] + proline [extracellular] <-> asparagine [extracellular] + proline [cytosol]. MAR05563, encoded by SLC7A5. PMID 14770309, 14770310.
- asparagine [cytosol] + valine [extracellular] <-> asparagine [extracellular] + valine [cytosol]. MAR05568, encoded by SLC7A5. PMID 14770309, 14770310.
- asparagine [cytosol] + threonine [extracellular] <-> asparagine [extracellular] + threonine [cytosol]. MAR05569, encoded by SLC7A5. PMID 14770309, 14770310.
- asparagine [cytosol] + homoserine [extracellular] <-> asparagine [extracellular] + homoserine [cytosol]. MAR05570, encoded by SLC7A5. PMID 14770309, 14770310.
- asparagine [cytosol] + isoleucine [extracellular] <-> asparagine [extracellular] + isoleucine [cytosol]. MAR05571, encoded by SLC7A5. PMID 14770309, 14770310.
- asparagine [extracellular] + glycine [cytosol] + Na+ [extracellular] -> asparagine [cytosol] + glycine [extracellular] + Na+ [cytosol]. MAR05752, encoded by SLC7A6. PMID 14770309, 14770310. Closed in the default model.
- asparagine [cytosol] + tryptophan [extracellular] -> asparagine [extracellular] + tryptophan [cytosol]. MAR05528, encoded by SLC7A5 or ABCA1. PMID 14770309, 14770310. Closed in the default model.
- asparagine [extracellular] + glutamine [cytosol] + Na+ [extracellular] -> asparagine [cytosol] + glutamine [extracellular] + Na+ [cytosol]. MAR05754, encoded by SLC7A6 or SLC1A5. PMID 14770309, 14770310.
- asparagine [cytosol] + phenylalanine [extracellular] -> asparagine [extracellular] + phenylalanine [cytosol]. MAR05537, encoded by SLC7A5 or ABCA1. PMID 14770309, 14770310. Closed in the default model.
- asparagine [extracellular] + Na+ [extracellular] + serine [cytosol] -> asparagine [cytosol] + Na+ [cytosol] + serine [extracellular]. MAR05755, encoded by SLC7A6 or SLC1A5. PMID 14770309, 14770310.
- asparagine [cytosol] + glycine [extracellular] + Na+ [extracellular] -> asparagine [extracellular] + glycine [cytosol] + Na+ [cytosol]. MAR05597, encoded by SLC7A6 or SLC7A5. PMID 14770309, 14770310.
- asparagine [extracellular] + methionine [cytosol] + Na+ [extracellular] -> asparagine [cytosol] + methionine [extracellular] + Na+ [cytosol]. MAR05756, encoded by SLC7A6. PMID 14770309, 14770310. Closed in the default model.
- asparagine [cytosol] + glutamine [extracellular] + Na+ [extracellular] -> asparagine [extracellular] + glutamine [cytosol] + Na+ [cytosol]. MAR05627, encoded by SLC7A6 or SLC1A5. PMID 14770309, 14770310.
- asparagine [extracellular] + Na+ [extracellular] + tryptophan [cytosol] -> asparagine [cytosol] + Na+ [cytosol] + tryptophan [extracellular]. MAR05757, encoded by SLC7A6. PMID 14770309, 14770310. Closed in the default model.
- asparagine [cytosol] + Na+ [extracellular] + serine [extracellular] -> asparagine [extracellular] + Na+ [cytosol] + serine [cytosol]. MAR05642, encoded by SLC7A6 or SLC1A5. PMID 14770309, 14770310.
- asparagine [extracellular] + Na+ [extracellular] + phenylalanine [cytosol] -> asparagine [cytosol] + Na+ [cytosol] + phenylalanine [extracellular]. MAR05758, encoded by SLC7A6. PMID 14770309, 14770310. Closed in the default model.
- asparagine [cytosol] + methionine [extracellular] + Na+ [extracellular] -> asparagine [extracellular] + methionine [cytosol] + Na+ [cytosol]. MAR05657, encoded by SLC7A6 or SLC7A5. PMID 14770309, 14770310.
- asparagine [extracellular] + Na+ [extracellular] + tyrosine [cytosol] -> asparagine [cytosol] + Na+ [cytosol] + tyrosine [extracellular]. MAR05759, encoded by SLC7A6. PMID 14770309, 14770310. Closed in the default model.
- asparagine [cytosol] + Na+ [extracellular] + tryptophan [extracellular] -> asparagine [extracellular] + Na+ [cytosol] + tryptophan [cytosol]. MAR05672, encoded by SLC7A6 or SLC7A5. PMID 14770309, 14770310.
- asparagine [extracellular] + cysteine [cytosol] + Na+ [extracellular] -> asparagine [cytosol] + cysteine [extracellular] + Na+ [cytosol]. MAR05760, encoded by SLC7A6 or SLC1A5. PMID 14770309, 14770310.
- asparagine [cytosol] + Na+ [extracellular] + phenylalanine [extracellular] -> asparagine [extracellular] + Na+ [cytosol] + phenylalanine [cytosol]. MAR05687, encoded by SLC7A6. PMID 14770309, 14770310. Closed in the default model.
- asparagine [extracellular] + leucine [cytosol] + Na+ [extracellular] -> asparagine [cytosol] + leucine [extracellular] + Na+ [cytosol]. MAR05761, encoded by SLC7A6. PMID 14770309, 14770310. Closed in the default model.
- asparagine [cytosol] + Na+ [extracellular] + tyrosine [extracellular] -> asparagine [extracellular] + Na+ [cytosol] + tyrosine [cytosol]. MAR05702, encoded by SLC7A6. PMID 14770309, 14770310. Closed in the default model.
- asparagine [extracellular] + Na+ [extracellular] + proline [cytosol] -> asparagine [cytosol] + Na+ [cytosol] + proline [extracellular]. MAR05762, encoded by SLC7A6. PMID 14770309, 14770310. Closed in the default model.
- asparagine [cytosol] + cysteine [extracellular] + Na+ [extracellular] -> asparagine [extracellular] + cysteine [cytosol] + Na+ [cytosol]. MAR05717, encoded by SLC7A6 or SLC1A5 or SLC1A4. PMID 14770309, 14770310.
- asparagine [extracellular] + Na+ [extracellular] + valine [cytosol] -> asparagine [cytosol] + Na+ [cytosol] + valine [extracellular]. MAR05763, encoded by SLC7A6. PMID 14770309, 14770310. Closed in the default model.
- asparagine [cytosol] + leucine [extracellular] + Na+ [extracellular] -> asparagine [extracellular] + leucine [cytosol] + Na+ [cytosol]. MAR05732, encoded by SLC7A6. PMID 14770309, 14770310. Closed in the default model.
- asparagine [extracellular] + Na+ [extracellular] + threonine [cytosol] -> asparagine [cytosol] + Na+ [cytosol] + threonine [extracellular]. MAR05764, encoded by SLC7A6 or SLC1A5. PMID 14770309, 14770310.
- asparagine [cytosol] + Na+ [extracellular] + proline [extracellular] -> asparagine [extracellular] + Na+ [cytosol] + proline [cytosol]. MAR05747, encoded by SLC7A6. PMID 14770309, 14770310. Closed in the default model.
- asparagine [extracellular] + homoserine [cytosol] + Na+ [extracellular] -> asparagine [cytosol] + homoserine [extracellular] + Na+ [cytosol]. MAR05765, encoded by SLC7A6. PMID 14770309, 14770310. Closed in the default model.
- asparagine [cytosol] + Na+ [extracellular] + valine [extracellular] -> asparagine [extracellular] + Na+ [cytosol] + valine [cytosol]. MAR05778, encoded by SLC7A6. PMID 14770309, 14770310. Closed in the default model.
- asparagine [extracellular] + isoleucine [cytosol] + Na+ [extracellular] -> asparagine [cytosol] + isoleucine [extracellular] + Na+ [cytosol]. MAR05766, encoded by SLC7A6. PMID 14770309, 14770310. Closed in the default model.
- asparagine [cytosol] + Na+ [extracellular] + threonine [extracellular] -> asparagine [extracellular] + Na+ [cytosol] + threonine [cytosol]. MAR05793, encoded by SLC7A6 or SLC1A5. PMID 14770309, 14770310.
- asparagine [extracellular] + lysine [cytosol] + Na+ [extracellular] -> asparagine [cytosol] + lysine [extracellular] + Na+ [cytosol]. MAR05882, encoded by SLC7A6. PMID 14770309, 14770310. Closed in the default model.
- asparagine [cytosol] + homoserine [extracellular] + Na+ [extracellular] -> asparagine [extracellular] + homoserine [cytosol] + Na+ [cytosol]. MAR05808, encoded by SLC7A6. PMID 14770309, 14770310. Closed in the default model.
- asparagine [extracellular] + Na+ [extracellular] + ornithine [cytosol] -> asparagine [cytosol] + Na+ [cytosol] + ornithine [extracellular]. MAR05884, encoded by SLC7A6. PMID 14770309, 14770310. Closed in the default model.
- asparagine [cytosol] + isoleucine [extracellular] + Na+ [extracellular] -> asparagine [extracellular] + isoleucine [cytosol] + Na+ [cytosol]. MAR05823, encoded by SLC7A6. PMID 14770309, 14770310. Closed in the default model.
- asparagine [extracellular] + histidine [cytosol] + Na+ [extracellular] -> asparagine [cytosol] + histidine [extracellular] + Na+ [cytosol]. MAR05885, encoded by SLC7A6. PMID 14770309, 14770310. Closed in the default model.
- asparagine [cytosol] + lysine [extracellular] -> asparagine [extracellular] + lysine [cytosol]. MAR05918, encoded by SLC7A9 and SLC7A6 and SLC3A1. PMID 14770309, 14770310. Closed in the default model.
- asparagine [extracellular] + citrulline [cytosol] + Na+ [extracellular] -> asparagine [cytosol] + citrulline [extracellular] + Na+ [cytosol]. MAR05886, encoded by SLC7A6. PMID 14770309, 14770310. Closed in the default model.
- asparagine [cytosol] + ornithine [extracellular] -> asparagine [extracellular] + ornithine [cytosol]. MAR05950, encoded by SLC7A9 and SLC7A6 and SLC3A1. PMID 14770309, 14770310. Closed in the default model.
- asparagine [extracellular] + H+ [cytosol] + Na+ [extracellular] -> asparagine [cytosol] + H+ [extracellular] + Na+ [cytosol]. MAR06382, encoded by SLC38A5 or SLC38A1 or SLC38A2 or SLC38A4 or SLC6A14. PMID 12845534. Closed in the default model.
- asparagine [cytosol] + histidine [extracellular] -> asparagine [extracellular] + histidine [cytosol]. MAR05966, encoded by SLC7A9 and SLC7A6 and SLC3A1. PMID 14770309, 14770310. Closed in the default model.
- asparagine [extracellular] + chloride [extracellular] + 2 Na+ [extracellular] -> asparagine [cytosol] + chloride [cytosol] + 2 Na+ [cytosol]. Transport of L-Asparagine by Atb0 Transporter, encoded by SLC6A14. PMID 18195088. Closed in the default model.
- asparagine [cytosol] + citrulline [extracellular] -> asparagine [extracellular] + citrulline [cytosol]. MAR05982, encoded by SLC7A9 and SLC7A6 and SLC3A1. PMID 14770309, 14770310. Closed in the default model.
- asparagine [extracellular] + chloride [extracellular] + Na+ [extracellular] -> asparagine [cytosol] + chloride [cytosol] + Na+ [cytosol]. Asparagine Transport by B0At3, encoded by CLTRN and SLC6A18. Closed in the default model.
- asparagine [cytosol] -> asparagine [mitochondria]. MAR05096, no gene assigned. PMID 11452978. Closed in the default model.
- citrulline [cytosol] -> citrulline [extracellular]. MAR04849, encoded by SLC7A2. PMID 14770310, 11004451, 15465786, 16082501, 17466261, 7718542, 10049700, 10072483, 10391915, 10574970, 11311135, 11389679, 11557028, 11564694, 11742812, 11827462, 12117417, 12824232, 14574404, 7690540, 9751058, 9759917, 12883891, 16288981, 1904693, 4424190, 6432599, 9868191. Closed in the default model.
- citrulline [extracellular] + H+ [extracellular] + ornithine [cytosol] -> citrulline [cytosol] + H+ [cytosol] + ornithine [extracellular]. MAR04995, no gene assigned. PMID 14770309, 14770310. Closed in the default model.
- citrulline [cytosol] + lysine [extracellular] <-> citrulline [extracellular] + lysine [cytosol]. MAR05581, encoded by SLC7A6 or SLC7A5. PMID 14770309, 14770310.
- citrulline [cytosol] + histidine [extracellular] <-> citrulline [extracellular] + histidine [cytosol]. MAR05586, encoded by SLC7A6 or SLC7A5. PMID 14770309, 14770310.
- citrulline [extracellular] + glycine [cytosol] -> citrulline [cytosol] + glycine [extracellular]. MAR05971, encoded by SLC7A9 and SLC7A6 and SLC3A1. PMID 14770309, 14770310. Closed in the default model.
- citrulline [cytosol] + glycine [extracellular] + Na+ [extracellular] -> citrulline [extracellular] + glycine [cytosol] + Na+ [cytosol]. MAR05831, encoded by SLC7A6. PMID 14770309, 14770310. Closed in the default model.
- citrulline [extracellular] + glutamine [cytosol] -> citrulline [cytosol] + glutamine [extracellular]. MAR05973, encoded by SLC7A9 and SLC7A6 and SLC3A1. PMID 14770309, 14770310. Closed in the default model.
- citrulline [cytosol] + glutamine [extracellular] + Na+ [extracellular] -> citrulline [extracellular] + glutamine [cytosol] + Na+ [cytosol]. MAR05841, encoded by SLC7A6. PMID 14770309, 14770310. Closed in the default model.
- citrulline [extracellular] + serine [cytosol] -> citrulline [cytosol] + serine [extracellular]. MAR05974, encoded by SLC7A9 and SLC7A6 and SLC3A1. PMID 14770309, 14770310. Closed in the default model.
- citrulline [cytosol] + Na+ [extracellular] + serine [extracellular] -> citrulline [extracellular] + Na+ [cytosol] + serine [cytosol]. MAR05846, encoded by SLC7A6. PMID 14770309, 14770310. Closed in the default model.
- citrulline [extracellular] + methionine [cytosol] -> citrulline [cytosol] + methionine [extracellular]. MAR05975, encoded by SLC7A9 and SLC7A6 and SLC3A1. PMID 14770309, 14770310. Closed in the default model.
- citrulline [cytosol] + methionine [extracellular] + Na+ [extracellular] -> citrulline [extracellular] + methionine [cytosol] + Na+ [cytosol]. MAR05851, encoded by SLC7A6. PMID 14770309, 14770310. Closed in the default model.
- citrulline [extracellular] + tryptophan [cytosol] -> citrulline [cytosol] + tryptophan [extracellular]. MAR05976, encoded by SLC7A9 and SLC7A6 and SLC3A1. PMID 14770309, 14770310. Closed in the default model.
- citrulline [cytosol] + Na+ [extracellular] + tryptophan [extracellular] -> citrulline [extracellular] + Na+ [cytosol] + tryptophan [cytosol]. MAR05856, encoded by SLC7A6. PMID 14770309, 14770310. Closed in the default model.
- citrulline [extracellular] + phenylalanine [cytosol] -> citrulline [cytosol] + phenylalanine [extracellular]. MAR05977, encoded by SLC7A9 and SLC7A6 and SLC3A1. PMID 14770309, 14770310. Closed in the default model.
- citrulline [cytosol] + Na+ [extracellular] + phenylalanine [extracellular] -> citrulline [extracellular] + Na+ [cytosol] + phenylalanine [cytosol]. MAR05861, encoded by SLC7A6. PMID 14770309, 14770310. Closed in the default model.
- citrulline [extracellular] + tyrosine [cytosol] -> citrulline [cytosol] + tyrosine [extracellular]. MAR05978, encoded by SLC7A9 and SLC7A6 and SLC3A1. PMID 14770309, 14770310. Closed in the default model.
- citrulline [cytosol] + Na+ [extracellular] + tyrosine [extracellular] -> citrulline [extracellular] + Na+ [cytosol] + tyrosine [cytosol]. MAR05866, encoded by SLC7A6. PMID 14770309, 14770310. Closed in the default model.
- citrulline [extracellular] + cysteine [cytosol] -> citrulline [cytosol] + cysteine [extracellular]. MAR05979, encoded by SLC7A9 and SLC7A6 and SLC3A1. PMID 14770309, 14770310. Closed in the default model.
- citrulline [cytosol] + cysteine [extracellular] + Na+ [extracellular] -> citrulline [extracellular] + cysteine [cytosol] + Na+ [cytosol]. MAR05871, encoded by SLC7A6. PMID 14770309, 14770310. Closed in the default model.
- citrulline [extracellular] + leucine [cytosol] -> citrulline [cytosol] + leucine [extracellular]. MAR05980, encoded by SLC7A9 and SLC7A6 and SLC3A1. PMID 14770309, 14770310. Closed in the default model.
- citrulline [cytosol] + leucine [extracellular] + Na+ [extracellular] -> citrulline [extracellular] + leucine [cytosol] + Na+ [cytosol]. MAR05876, encoded by SLC7A6. PMID 14770309, 14770310. Closed in the default model.
- citrulline [extracellular] + proline [cytosol] -> citrulline [cytosol] + proline [extracellular]. MAR05981, encoded by SLC7A9 and SLC7A6 and SLC3A1. PMID 14770309, 14770310. Closed in the default model.
- citrulline [cytosol] + Na+ [extracellular] + proline [extracellular] -> citrulline [extracellular] + Na+ [cytosol] + proline [cytosol]. MAR05881, encoded by SLC7A6. PMID 14770309, 14770310. Closed in the default model.